Organism: Homo sapiens
Category: Metabolite Pathway / Metabolic

Reactions and transport:
1. NADH + Dihydroxyacetone phosphate + Hydrogen Ion => NAD + Glycerol 3-phosphate; enzyme: Glycerol-3-phosphate dehydrogenase [NAD(+)], cytoplasmic (GPD1)
2. Octanoyl-CoA + Glycerol 3-phosphate => Coenzyme A + LPA(8:0/0:0); enzyme: Glycerol-3-phosphate acyltransferase 1, mitochondrial (GPAM)
3. LPA(8:0/0:0) + Decanoyl-CoA => Coenzyme A + PA(8:0/10:0); enzyme: 1-acyl-sn-glycerol-3-phosphate acyltransferase alpha (AGPAT1)
4. Water + PA(8:0/10:0) => Phosphate + DG(8:0/10:0/0:0); enzyme: Phosphatidate phosphatase LPIN1 (LPIN1)
5. Isoeicosanoyl-CoA + DG(8:0/10:0/0:0) => Coenzyme A + TG(8:0/10:0/i-20:0); enzyme: Diacylglycerol O-acyltransferase 1 (DGAT1)

Linked pathways:
Glycolysis via Dihydroxyacetone phosphate

Proteins:
Glycerol-3-phosphate acyltransferase 1, mitochondrial (GPAM, Q9HCL2); Glycerol-3-phosphate dehydrogenase [NAD(+)], cytoplasmic (GPD1, P21695); 1-acyl-sn-glycerol-3-phosphate acyltransferase alpha (AGPAT1, Q99943); Diacylglycerol O-acyltransferase 1 (DGAT1, O75907); Phosphatidate phosphatase LPIN1 (LPIN1, Q14693)

Metabolites:
Coenzyme A; DG(8:0/10:0/0:0); Decanoyl-CoA; Dihydroxyacetone phosphate; Glycerol 3-phosphate; Hydrogen Ion; Isoeicosanoyl-CoA; LPA(8:0/0:0); NAD; NADH; Octanoyl-CoA; PA(8:0/10:0); Phosphate; TG(8:0/10:0/i-20:0); Water

Summary:
A triglyceride (TG, triacylglycerol, TAG, or triacylglyceride) is an ester derived from glycerol and three fatty acids. Triglycerides are the main constituents of body fat in humans and other animals, as well as vegetable fat. They are also present in the blood to enable the bidirectional transference of adipose fat and blood glucose from the liver, and are a major component of human skin oils. (Wikipedia) De novo biosynthesis of triglycerides is also known as the phosphatidic acid pathway, and it is mainly associated with the liver and adipose tissue. All membrane-localized enzymes are coloured dark green in the image. First, dihydroxyacetone phosphate (or glycerone phosphate) from glycolysis is used by the cytosolic enzyme glycerol-3-phosphate dehydrogenase [NAD(+)] to synthesize sn-glycerol 3-phosphate. Second, the mitochondrial outer membrane enzyme glycerol-3-phosphate acyltransferase esterifies an acyl-group to the sn-1 position of sn-glycerol 3-phosphate to form 1-acyl-sn-glycerol 3-phosphate (lysophosphatidic acid or LPA). The next three steps are localized to the endoplasmic reticulum membrane. The enzyme 1-acyl-sn-glycerol-3-phosphate acyltransferase converts LPA into phosphatidic acid (1,2-diacyl-sn-glycerol 3-phosphate) by esterifying an acyl-group to the sn-2 position of the glycerol backbone. Next, magnesium-dependent phosphatidate phosphatase catalyzes the conversion of phosphatidic acid into diacylglycerol. Last, the enzyme diacylglycerol O-acyltransferase synthesizes triacylglycerol from diacylglycerol and a fatty acyl-CoA.

References:
PMID 18238778, PMID 21873652, PMID 16214399, PMID 8944226, PMID 24549054, PMID 7772607, PMID 14702039, PMID 17974005

Pathway: De Novo Triacylglycerol Biosynthesis TG(8:0/10:0/i-20:0) (SMP0037164, PW038067)